Lactobacillus reuteri strain KLR1002 (Tjmoutinho/Lactobacillus): Fructose and mannose metabolism
Organism: Limosilactobacillus reuteri
7 reactions and 8 genes.
The model file names no subsystems; reactions are grouped by the subsystem or pathway that their identifiers have in BiGG, VMH, KEGG or MetaCyc, so a group may be only a fragment of its pathway.

1. D-Glucitol:NAD+ 2-oxidoreductase (rxn00634_c), EC 1.1.1.124, 1.1.1.138, 1.1.1.14
   NAD + Sorbitol <-> NADH + H+ + D-Fructose  (cytosol)
   Genes: 1598_._294_._peg_._1896 or 1598_._294_._peg_._662

2. ATP:D-fructose 1-phosphotransferase (rxn00627_c), EC 2.7.1.3
   ATP + D-Fructose <-> ADP + H+ + D-fructose-1-phosphate  (cytosol)
   Genes: 1598_._294_._peg_._187

3. ATP:D-fructose-1-phosphate 6-phosphotransferase (rxn01492_c), EC 2.7.1.56
   ATP + D-fructose-1-phosphate <-> ADP + H+ + D-fructose-1,6-bisphosphate  (cytosol)
   Genes: 1598_._294_._peg_._1755

4. D-Fructose 1-phosphate D-glyceraldehyde-3-phosphate-lyase (rxn01870_c), EC 4.1.2.13
   D-fructose-1-phosphate <-> Glycerone-phosphate + D-Glyceraldehyde  (cytosol)
   Genes: 1598_._294_._peg_._1396

5. L-Rhamnulose-1-phosphate lactaldehyde-lyase (rxn01621_c), EC 4.1.2.19
   L-Rhamnulose 1-phosphate <-> Glycerone-phosphate + L-Lactaldehyde  (cytosol)
   Genes: 1598_._294_._peg_._1984

6. ATP:D-glyceraldehyde 3-phosphotransferase (rxn00780_c), EC 2.7.1.28
   ATP + D-Glyceraldehyde <-> ADP + H+ + Glyceraldehyde3-phosphate  (cytosol)
   Genes: 1598_._294_._peg_._425

7. D-Mannose 6-phosphate 1,6-phosphomutase (rxn01329_c), EC 5.4.2.8
   D-mannose-6-phosphate <-> D-Mannose1-phosphate  (cytosol)
   Genes: 1598_._294_._peg_._1440

Genes: 1598_._294_._peg_._425, 1598_._294_._peg_._1755, 1598_._294_._peg_._187, 1598_._294_._peg_._1396, 1598_._294_._peg_._1896, 1598_._294_._peg_._662, 1598_._294_._peg_._1984, 1598_._294_._peg_._1440